Fatty Acid Metabolism in an organism or community that the file does not name
Subsystem of SRR9220400.asm1 (Gibbons-Lab/2021_microbiome_course_data), a genome-scale metabolic model of an organism or community that the file does not name. It holds 141 reactions and 17 genes.
The model file names no subsystems; reactions are grouped by the subsystem or pathway that their identifiers have in BiGG, VMH, KEGG or MetaCyc, so a group may be only a fragment of its pathway.

1. 3R 3 Hydroxypentanoyl CoA reductase
   3-Hydroxypentoyl-CoA + NADP+ → 3 Oxopentanoyl CoA + H+ + NADPH  (cytosol)
   Genes: k141_144_5

2. 3 Oxopentanoyl CoA thiolase
   3 Oxopentanoyl CoA + CoA → Acetyl-CoA + Propanoyl-CoA  (cytosol)
   Genes: k141_144_6

3. Fatty acid synthase  n C80   lumped reaction, EC 2.3.1.85
   Acetyl-CoA + 8 H+ + 3 Malonyl CoA + 6 NADPH → 3 CO2 + 4 CoA + 2 H2O + 6 NADP+ + Octanoate (n-C8:0)  (cytosol)
   Genes: k141_115_74 and k141_130_365

4. Fatty acid synthase  n C100, EC 2.3.1.85
   3 H+ + Malonyl CoA + 2 NADPH + Octanoate (n-C8:0) → CO2 + CoA + Decanoate (n-C10:0) + H2O + 2 NADP+  (cytosol)
   Genes: k141_115_74 and k141_130_365

5. Fatty acid synthase  n C120, EC 2.3.1.85
   Decanoate (n-C10:0) + 3 H+ + Malonyl CoA + 2 NADPH → CO2 + CoA + Dodecanoate (n-C12:0) + H2O + 2 NADP+  (cytosol)
   Genes: k141_115_74 and k141_130_365

6. Fatty acid synthase  n C140, EC 2.3.1.85
   Dodecanoate (n-C12:0) + 3 H+ + Malonyl CoA + 2 NADPH → CO2 + CoA + H2O + 2 NADP+ + Tetradecanoate (n-C14:0)  (cytosol)
   Genes: k141_116_5 or (k141_115_74 and k141_130_365)

7. Fatty acid oxidation (tetradecanoate)
   ATP + 7 CoA + 6 FAD + 6 H2O + 6 NAD+ + Tetradecanoate (n-C14:0) → 7 Acetyl-CoA + AMP + 6 FADH2 + 6 H+ + 6 NADH + Diphosphate  (cytosol)
   Genes: k141_115_135 and k141_132_178

8. Fatty acid synthase  n C160, EC 2.3.1.85
   3 H+ + Malonyl CoA + 2 NADPH + Tetradecanoate (n-C14:0) → CO2 + CoA + H2O + Hexadecanoate (n-C16:0) + 2 NADP+  (cytosol)
   Genes: k141_115_74 and k141_130_365

9. Fatty acid oxidation (n-C16:0)
   ATP + 8 CoA + 7 FAD + 7 H2O + Hexadecanoate (n-C16:0) + 7 NAD+ → 8 Acetyl-CoA + AMP + 7 FADH2 + 7 H+ + 7 NADH + Diphosphate  (cytosol)
   Genes: k141_115_135 and k141_132_178

10. Fatty acid synthase  n C180, EC 2.3.1.85
   3 H+ + Hexadecanoate (n-C16:0) + Malonyl CoA + 2 NADPH → CO2 + CoA + H2O + 2 NADP+ + Octadecanoate (n-C18:0)  (cytosol)
   Genes: k141_115_74 and k141_130_365

11. Fatty acid oxidation (octadecanoate)
   ATP + 9 CoA + 8 FAD + 8 H2O + 8 NAD+ + Octadecanoate (n-C18:0) → 9 Acetyl-CoA + AMP + 8 FADH2 + 8 H+ + 8 NADH + Diphosphate  (cytosol)
   Genes: k141_115_135 and k141_132_178

12. Fatty acid synthase  n C181
   4 H+ + Hexadecanoate (n-C16:0) + Malonyl CoA + 3 NADPH + O2 → CO2 + CoA + 3 H2O + 3 NADP+ + Octadecenoate (n-C18:1)  (cytosol)
   Genes: k141_115_74 and k141_130_365

13. FAO10
   ATP + 9 CoA + 7 FAD + 8 H2O + 8 NAD+ + Octadecenoate (n-C18:1) → 9 Acetyl-CoA + AMP + 7 FADH2 + 8 H+ + 8 NADH + Diphosphate  (cytosol)
   Genes: k141_115_135 and k141_132_178

14. Fatty acid synthase  n C161
   4 H+ + Malonyl CoA + 3 NADPH + O2 + Tetradecanoate (n-C14:0) → CO2 + CoA + 3 H2O + Hexadecenoate (n-C16:1) + 3 NADP+  (cytosol)
   Genes: k141_115_74 and k141_130_365

15. FAO11
   ATP + 8 CoA + 6 FAD + 7 H2O + Hexadecenoate (n-C16:1) + 7 NAD+ → 8 Acetyl-CoA + AMP + 6 FADH2 + 7 H+ + 7 NADH + Diphosphate  (cytosol)
   Genes: k141_115_135 and k141_132_178

16. Long-Chain-Fatty-Acid Coenzyme A Ligase
   ATP + CoA + Dodecanoate (n-C12:0) → AMP + Dodecanoyl-CoA (n-C12:0CoA) + Diphosphate  (cytosol)
   Genes: k141_115_116 or k141_130_193 or k141_130_368 or k141_82_25

17. Acyl CoA dehydrogenase  acyl CoA dehydrogenase  oleicyl CoA   C181d9
   FAD + Octadecenoyl-CoA (n-C18:1CoA) ⇌ FADH2 + Trans cis octadeca 2 9 dienoyl CoA  (cytosol)
   Genes: k141_137_6

18. 3 hydroxyacyl CoA dehydratase  3 hydroxy  9Z  octadecenyl CoA
   S 3 hydroxy 9Z octadecenyl CoA ⇌ H2O + Trans cis octadeca 2 9 dienoyl CoA  (cytosol)
   Genes: k141_139_203 or k141_144_5

19. 3 hydroxyacyl CoA dehydratase  3 hydroxy  11Z  octadecenyl CoA
   3 hydroxy 11Z octadecenyl CoA ⇌ H2O + Trans cis octadeca 2 11 dienoyl CoA  (cytosol)
   Genes: k141_139_203 or k141_144_5

20. Acyl CoA dehydrogenase  vaccenyl CoA
   FAD + Vaccenyl coenzyme A ⇌ FADH2 + Trans cis octadeca 2 11 dienoyl CoA  (cytosol)
   Genes: k141_137_6

21. 3 hydroxyacyl CoA dehydratase  3 hydroxy  9Z  hexadecenyl CoA
   S 3 hydroxy 9Z hexadecenyl CoA ⇌ H2O + (E)-hexadec-2-enoyl-CoA  (cytosol)
   Genes: k141_139_203 or k141_144_5

22. Acyl CoA dehydrogenase  cis hexadec 9 enoyl CoA
   FAD + Hexadecenoyl-CoA (n-C16:1CoA) ⇌ FADH2 + (E)-hexadec-2-enoyl-CoA  (cytosol)
   Genes: k141_137_6

23. 3 hydroxyacyl CoA dehydratase  3 hydroxy  7Z  tetradecenyl CoA
   S 3 hydroxy 7Z tetradecenyl CoA ⇌ H2O + Trans cis tetradeca 2 7 dienoyl CoA  (cytosol)
   Genes: k141_139_203 or k141_144_5

24. Acyl CoA dehydrogenase  cis tetradec 7 enoyl CoA
   FAD + Tetradecenoyl-CoA (n-C14:1CoA) ⇌ FADH2 + Trans cis tetradeca 2 7 dienoyl CoA  (cytosol)
   Genes: k141_137_6

25. 3 hydroxyacyl CoA dehydratase  3 hydroxy  5Z  dodedecenyl CoA
   S 3 hydroxy 5Z dodedecenyl CoA ⇌ Trans cis dodedeca 2 5 dienoyl CoA + H2O  (cytosol)
   Genes: k141_139_203 or k141_144_5

26. Acyl CoA dehydrogenase  cis dodedec 5 enoyl CoA  C121d5
   Cis dodedec 5 enoyl CoA + FAD + H+ ⇌ Trans cis dodedeca 2 5 dienoyl CoA + FADH2  (cytosol)
   Genes: k141_137_6

27. 3 hydroxyacyl CoA dehydratase  3 hydroxy  7Z  hexadecenyl CoA
   S 3 hydroxy 7Z hexadecenyl CoA ⇌ H2O + Trans cis hexadeca 2 7 dienoyl CoA  (cytosol)
   Genes: k141_139_203 or k141_144_5

28. Acyl CoA dehydrogenase  cis hexadec 7 enoyl CoA
   FAD + Cis hexadec 7 enoyl CoA ⇌ FADH2 + Trans cis hexadeca 2 7 dienoyl CoA  (cytosol)
   Genes: k141_137_6

29. 3 hydroxyacyl CoA dehydratase  3 hydroxy  5Z  tetradecenyl CoA
   3-hydroxy-(5Z)-dodecenoyl-CoA ⇌ H2O + Trans cis tetradeca 2 5 dienoyl CoA  (cytosol)
   Genes: k141_139_203 or k141_144_5

30. Acyl CoA dehydrogenase  cis tetradec 5 enoyl CoA
   FAD + Cis tetradec 5 enoyl CoATetradecenoyl CoA n C141d5CoA ⇌ FADH2 + Trans cis tetradeca 2 5 dienoyl CoA  (cytosol)
   Genes: k141_137_6

31. 3 hydroxyacyl CoA dehydratase  3 hydroxy  6Z  octadecenyl CoA
   S 3 hydroxy 6Z octadecenyl CoA ⇌ H2O + Trans cis octadeca 2 6 dienoyl CoA  (cytosol)
   Genes: k141_139_203 or k141_144_5

32. Acyl CoA dehydrogenase  petroselenyl CoA
   FAD + Petroselenic coenzyme A + 2 H+ ⇌ FADH2 + Trans cis octadeca 2 6 dienoyl CoA  (cytosol)
   Genes: k141_137_6

33. 3 hydroxyacyl CoA dehydratase  3 hydroxy  4Z  hexadecenyl CoA
   S 3 hydroxy 4Z hexadecenyl CoA ⇌ H2O + Trans cis hexadeca 2 4 dienoyl CoA  (cytosol)
   Genes: k141_139_203 or k141_144_5

34. Acyl CoA dehydrogenase  cis hexadec 4 enoyl CoA
   FAD + Cis hexadec 4 enoyl CoA + H+ ⇌ FADH2 + Trans cis hexadeca 2 4 dienoyl CoA  (cytosol)
   Genes: k141_137_6

35. 3 hydroxyacyl CoA dehydratase  3 hydroxy  9Z 12Z  octadec dienyl CoA
   S 3 hydroxy 9Z 12Z octadecedienyl CoA ⇌ H2O + Trans cis cis octadeca 2 9 12 trienoyl CoA  (cytosol)
   Genes: k141_139_203 or k141_144_5

36. Acyl CoA dehydrogenase  linoleic coenzyme A
   FAD + Linoleic coenzyme A ⇌ FADH2 + Trans cis cis octadeca 2 9 12 trienoyl CoA + 2 H+  (cytosol)
   Genes: k141_137_6

37. 3 hydroxyacyl CoA dehydratase  3 hydroxy  7Z 10Z  hexadec dienyl CoA
   3-hydroxy-(7Z,10Z)-hexadecadienoyl-CoA ⇌ H2O + Trans cis cis hexadeca 2 7 10 trienoyl CoA  (cytosol)
   Genes: k141_139_203 or k141_144_5

38. Acyl CoA dehydrogenase  cis cis hexadec 7 10 dienoyl CoA
   FAD + Cis cis hexadec 7 10 dienoyl CoA ⇌ FADH2 + Trans cis cis hexadeca 2 7 10 trienoyl CoA  (cytosol)
   Genes: k141_137_6

39. 3 hydroxyacyl CoA dehydratase  3 hydroxy  5Z 8Z  tetradec dienyl CoA
   S 3 hydroxy 5Z 8Z tetradecedienyl CoA ⇌ H2O + Trans cis cis tetradec 2 5 8 trienoyl CoA  (cytosol)
   Genes: k141_139_203 or k141_144_5

40. Acyl CoA dehydrogenase  cis cis tetradec 5 8 dienoyl CoA
   FAD + Cis cis tetradec 5 8 dienoyl CoA ⇌ FADH2 + Trans cis cis tetradec 2 5 8 trienoyl CoA  (cytosol)
   Genes: k141_137_6

41. 3 hydroxyacyl CoA dehydratase  3 hydroxy  6Z  dodedecenyl CoA
   S 3 hydroxy 6Z dodedecenyl CoA ⇌ Trans cis dodedec 2 6 dienoyl CoA + H2O  (cytosol)
   Genes: k141_139_203 or k141_144_5

42. 3 hydroxyacyl CoA dehydratase  3 hydroxy  4Z  decenyl CoA
   3 Hydroxy 4Z decenoyl CoA ⇌ 2 trans 4 cis decadienoyl CoA + H2O  (cytosol)
   Genes: k141_139_203 or k141_144_5

43. 2 4 dienoyl CoA reductase
   2 trans 4 cis decadienoyl CoA + H+ + NADPH → Trans-Dec-2-enoyl-CoA + NADP+  (cytosol)
   Genes: k141_177_70

44. Acyl CoA dehydrogenase  4 cis decenoyl CoA
   4 cis decenoyl CoA + FAD + 2 H+ ⇌ 2 trans 4 cis decadienoyl CoA + FADH2  (cytosol)
   Genes: k141_137_6

45. Fatty acid  CoA ligase  tetradecenoate, EC 6.2.1.3
   ATP + CoA + Tetradecenoate (n-C14:1) → AMP + Diphosphate + Tetradecenoyl-CoA (n-C14:1CoA)  (cytosol)
   Genes: k141_115_116 or k141_130_193 or k141_130_368 or k141_82_25

46. Fatty acid CoA ligase  octadecenoate transport via vectoral Co A coupling
   ATP [cytosol] + CoA [cytosol] + H+ [periplasm] + Vaccenic acid [periplasm] → AMP [cytosol] + H+ [cytosol] + Diphosphate [cytosol] + Vaccenyl coenzyme A [cytosol]
   Genes: k141_130_193 or k141_130_91

47. Palmitoyl Coenzyme A Hydrolase
   H2O + Vaccenyl coenzyme A → CoA + H+ + Vaccenic acid  (cytosol)
   Genes: k141_154_41

48. Fatty acid CoA ligase  petroselenic acid transport via vectoral Co A coupling
   ATP [cytosol] + CoA [cytosol] + H+ [periplasm] + Petroselaidic acid [periplasm] → AMP [cytosol] + H+ [cytosol] + Diphosphate [cytosol] + Petroselenic coenzyme A [cytosol]
   Genes: k141_130_193 or k141_130_91

49. Fatty acid CoA ligase  linoleic acid transport via vectoral Co A coupling
   ATP [cytosol] + CoA [cytosol] + H+ [periplasm] + Linoleic acid (all cis C18:2) n-6 [periplasm] → AMP [cytosol] + H+ [cytosol] + Linoleic coenzyme A [cytosol] + Diphosphate [cytosol]
   Genes: k141_130_193 or k141_130_91

50. Linoleoyl-CoA hydrolase (18:2(9Z,12Z)), EC 3.1.2.2
   H2O + Linoleic coenzyme A → CoA + H+ + Linoleic acid (all cis C18:2) n-6  (cytosol)
   Genes: k141_154_41

51. Fatty acid  CoA ligase  hexanoate
   ATP + CoA + Hexanoate (n-C6:0) → AMP + Hexanoyl-CoA (n-C6:0CoA) + Diphosphate  (cytosol)
   Genes: k141_130_193

52. Fatty acid  CoA ligase  heptanoate transport via vectoral Co A coupling
   ATP [cytosol] + CoA [cytosol] + H+ [periplasm] + Heptanoate [periplasm] → AMP [cytosol] + H+ [cytosol] + Heptanoyl-COA [cytosol] + Diphosphate [cytosol]
   Genes: k141_130_193 or k141_130_91

53. Acyl CoA dehydrogenase  heptanoyl CoA
   FAD + Heptanoyl-COA + 2 H+ ⇌ FADH2 + Hep 2 enoyl CoA  (cytosol)
   Genes: k141_137_6

54. 3 hydroxyacyl CoA dehydratase  3 hydroxyheptanoyl CoA
   H2O + Hep 2 enoyl CoA ⇌ 3 Hydroxyheptanoyl CoA  (cytosol)
   Genes: k141_139_203 or k141_144_5

55. 3 hydroxyacyl CoA dehydrogenase   3 oxoheptaryl CoA
   3 Hydroxyheptanoyl CoA + NAD+ → 3 oxoheptanoyl CoA + H+ + NADH  (cytosol)
   Genes: k141_144_5

56. Acetyl CoA C acyltransferase  3 oxoheptaryl CoA
   3 oxoheptanoyl CoA + CoA → Acetyl-CoA + Pentanoyl-CoA  (cytosol)
   Genes: k141_103_156 or k141_144_6

57. Fatty acid CoA thioesterase  pentanoate
   H2O + Pentanoyl-CoA → CoA + H+ + Pentanoate  (cytosol)
   Genes: k141_154_41

58. Fatty acid  CoA ligase  pentanoate
   ATP + CoA + Pentanoate → AMP + Diphosphate + Pentanoyl-CoA  (cytosol)
   Genes: k141_130_193

59. Fatty acid CoA thioesterase  heptanoate
   H2O + Heptanoyl-COA → CoA + H+ + Heptanoate  (cytosol)
   Genes: k141_154_41

60. Acyl-CoA synthetase (7:0)
   ATP + CoA + Heptanoate → AMP + Heptanoyl-COA + Diphosphate  (cytosol)
   Genes: k141_130_193

61. Fatty acid  CoA ligase  nonanoic acid transport via vectoral Co A coupling
   ATP [cytosol] + CoA [cytosol] + H+ [periplasm] + Nonanoate [periplasm] → AMP [cytosol] + H+ [cytosol] + Nonanoyl CoA [cytosol] + Diphosphate [cytosol]
   Genes: k141_130_193 or k141_130_91

62. Acyl CoA dehydrogenase  nonanoyl CoA
   FAD + Nonanoyl CoA ⇌ FADH2 + Nona 2 enoyl CoA + 2 H+  (cytosol)
   Genes: k141_137_6

63. 3 hydroxyacyl CoA dehydratase  3 hydroxynonanoyl CoA
   H2O + Nona 2 enoyl CoA ⇌ 3 Hydroxynonanoyl CoA  (cytosol)
   Genes: k141_139_203 or k141_144_5

64. 3 hydroxyacyl CoA dehydrogenase  3 oxononaryl CoA
   3 Hydroxynonanoyl CoA + NAD+ → 3 Oxononanoyl CoA + H+ + NADH  (cytosol)
   Genes: k141_144_5

65. Acetyl CoA C acyltransferase  3 oxononaryl CoA
   3 Oxononanoyl CoA + CoA → Acetyl-CoA + Heptanoyl-COA  (cytosol)
   Genes: k141_103_156 or k141_144_6

66. Fatty acid CoA thioesterase  nonanoate
   H2O + Nonanoyl CoA → CoA + H+ + Nonanoate  (cytosol)
   Genes: k141_154_41

67. Fatty acid  CoA ligase  nonanoic acid
   ATP + CoA + Nonanoate → AMP + Nonanoyl CoA + Diphosphate  (cytosol)
   Genes: k141_130_193

68. Fatty acid  CoA ligase  Phenyl decanoate transport via vectoral Co A coupling
   ATP [cytosol] + CoA [cytosol] + H+ [periplasm] + 10 Phenyldecanoic acid [periplasm] → AMP [cytosol] + H+ [cytosol] + Phenyl Decanoyl CoA Phe C100CoA [cytosol] + Diphosphate [cytosol]
   Genes: k141_130_193 or k141_130_91

69. Acyl CoA dehydrogenase  Phenyldecanoyl CoA
   FAD + Phenyl Decanoyl CoA Phe C100CoA + 2 H+ ⇌ FADH2 + Phenyl deca 2 enoyl CoA  (cytosol)
   Genes: k141_137_6

70. 3 hydroxyacyl CoA dehydratase  3 hydroxyphenyldecanoyl CoA
   H2O + Phenyl deca 2 enoyl CoA ⇌ 3 Hydroxyphenyldecanoyl CoA  (cytosol)
   Genes: k141_139_203 or k141_144_5

71. 3 hydroxyacyl CoA dehydrogenase  3 oxophenydecanoyl CoA
   3 Hydroxyphenyldecanoyl CoA + NAD+ → 3 Oxophenyldecanoyl CoA + H+ + NADH  (cytosol)
   Genes: k141_144_5

72. Acetyl CoA C acyltransferase  3 oxophenyldecanoyl CoA
   3 Oxophenyldecanoyl CoA + CoA → Acetyl-CoA + Phenyl Octanoyl CoA Phe C80CoA  (cytosol)
   Genes: k141_144_6

73. Acyl CoA dehydrogenase  Phenyloctanoyl CoA
   FAD + Phenyl Octanoyl CoA Phe C80CoA + 2 H+ ⇌ FADH2 + Phenyl octa 2 enoyl CoA  (cytosol)
   Genes: k141_137_6

74. 3 hydroxyacyl CoA dehydratase  3 hydroxyphenyloctanoyl CoA
   H2O + Phenyl octa 2 enoyl CoA ⇌ 3 Hydroxyphenyloctanoyl CoA  (cytosol)
   Genes: k141_139_203 or k141_144_5

75. 3 hydroxyacyl CoA dehydrogenase  3 oxophenyoctanoyl CoA
   3 Hydroxyphenyloctanoyl CoA + NAD+ → 3 Oxophenyloctanoyl CoA + H+ + NADH  (cytosol)
   Genes: k141_144_5

76. Acetyl CoA C acyltransferase  3 oxophenyloctanoyl CoA
   3 Oxophenyloctanoyl CoA + CoA → Acetyl-CoA + Phenyl Hexanoyl CoA Phe C160CoA  (cytosol)
   Genes: k141_144_6

77. Acyl CoA dehydrogenase  Phenylhexanoyl CoA
   FAD + Phenyl Hexanoyl CoA Phe C160CoA + 2 H+ ⇌ FADH2 + Phenyl hexa 2 enoyl CoA  (cytosol)
   Genes: k141_137_6

78. 3 hydroxyacyl CoA dehydratase  3 hydroxyphenylhexanoyl CoA
   H2O + Phenyl hexa 2 enoyl CoA ⇌ 3 Hydroxyphenylhexanoyl CoA  (cytosol)
   Genes: k141_139_203 or k141_144_5

79. 3 hydroxyacyl CoA dehydrogenase  3 oxophenyhexanoyl CoA
   3 Hydroxyphenylhexanoyl CoA + NAD+ → 3 Oxophenylhexanoyl CoA + H+ + NADH  (cytosol)
   Genes: k141_144_5

80. Acetyl CoA C acyltransferase  3 oxophenylhexanoyl CoA
   3 Oxophenylhexanoyl CoA + CoA → Acetyl-CoA + 4 Phenyl butyryl CoA Phe C4CoA  (cytosol)
   Genes: k141_144_6

81. Acyl CoA dehydrogenase  Phenylbutyryl CoA
   FAD + 4 Phenyl butyryl CoA Phe C4CoA + 2 H+ ⇌ FADH2 + 4 Phenyl but 2 enoyl CoA  (cytosol)
   Genes: k141_137_6

82. 3 hydroxyacyl CoA dehydratase  3 hydroxyphenylbutyryl CoA
   H2O + 4 Phenyl but 2 enoyl CoA ⇌ 3 Hydroxyphenylbutanoyl CoA  (cytosol)
   Genes: k141_139_203 or k141_144_5

83. 3 hydroxyacyl CoA dehydrogenase  3 oxophenybutyryl CoA
   3 Hydroxyphenylbutanoyl CoA + NAD+ → 3 Oxophenylbutanoyl CoA + H+ + NADH  (cytosol)
   Genes: k141_144_5

84. Acetyl CoA C acyltransferase  3 oxophenylbutyryl CoA
   3 Oxophenylbutanoyl CoA + CoA → Acetyl-CoA + Phenylacetyl-CoA  (cytosol)
   Genes: k141_144_6

85. Fatty acid  CoA ligase  Phenyl pentanoate transport via vectoral Co A coupling
   ATP [cytosol] + CoA [cytosol] + H+ [periplasm] + 5 phenylvaleric acid [periplasm] → AMP [cytosol] + H+ [cytosol] + Diphosphate [cytosol] + Phenyl Pentanoyl CoA Phe C50CoA [cytosol]
   Genes: k141_130_193 or k141_130_91

86. Acyl CoA dehydrogenase  Phenylpentanoyl CoA
   FAD + Phenyl Pentanoyl CoA Phe C50CoA + 2 H+ ⇌ FADH2 + Phenyl pent 2 enoyl CoA  (cytosol)
   Genes: k141_137_6

87. 3 hydroxyacyl CoA dehydratase  3 hydroxyphenylpentanoyl CoA
   H2O + Phenyl pent 2 enoyl CoA ⇌ 3 Hydroxyphenylpentanoyl CoA  (cytosol)
   Genes: k141_139_203 or k141_144_5

88. 3 hydroxyacyl CoA dehydrogenase  3 oxophenypentanoyl CoA
   3 Hydroxyphenylpentanoyl CoA + NAD+ → 3 Oxophenylpentanoyl CoA + H+ + NADH  (cytosol)
   Genes: k141_144_5

89. Acetyl CoA C acyltransferase  3 oxophenylpentaoyl CoA
   3 Oxophenylpentanoyl CoA + CoA → Acetyl-CoA + 3 Phenyl propionyl CoA Phe C30 CoA  (cytosol)
   Genes: k141_144_6

90. Acyl CoA dehydrogenase  Phenylpropionyl CoA
   FAD + 3 Phenyl propionyl CoA Phe C30 CoA + 2 H+ ⇌ Cinnamoyl CoA + FADH2  (cytosol)
   Genes: k141_137_6

91. Cinnamoyl CoA Hydrolase
   Cinnamoyl CoA + H2O → Trans-Cinnamate + CoA + H+  (cytosol)

92. Fatty acid  CoA ligase  Phenyl hexanoate transport via vectoral Co A coupling
   ATP [cytosol] + CoA [cytosol] + H+ [periplasm] + 6 Phenylhexanoic acid [periplasm] → AMP [cytosol] + H+ [cytosol] + Phenyl Hexanoyl CoA Phe C160CoA [cytosol] + Diphosphate [cytosol]
   Genes: k141_130_193 or k141_130_91

93. Fatty acid  CoA ligase  Phenyl heptanoate transport via vectoral Co A coupling
   ATP [cytosol] + CoA [cytosol] + H+ [periplasm] + 7 Phenylheptanoic acid [periplasm] → AMP [cytosol] + H+ [cytosol] + Phenyl Heptanoyl CoA Phe C70CoA [cytosol] + Diphosphate [cytosol]
   Genes: k141_130_193 or k141_130_91

94. Acyl CoA dehydrogenase  Phenylheptanoyl CoA
   FAD + Phenyl Heptanoyl CoA Phe C70CoA + 2 H+ ⇌ FADH2 + Phenyl hepta 2 enoyl CoA  (cytosol)
   Genes: k141_137_6

95. 3 hydroxyacyl CoA dehydratase  3 hydroxyphenylheptanoyl CoA
   H2O + Phenyl hepta 2 enoyl CoA ⇌ 3 Hydroxyphenylheptanoyl CoA  (cytosol)
   Genes: k141_139_203 or k141_144_5

96. 3 hydroxyacyl CoA dehydrogenase  3 oxophenyheptanoyl CoA
   3 Hydroxyphenylheptanoyl CoA + NAD+ → 3 Oxophenylheptanoyl CoA + H+ + NADH  (cytosol)
   Genes: k141_144_5

97. Acetyl CoA C acyltransferase  3 oxophenylheptanoyl CoA
   3 Oxophenylheptanoyl CoA + CoA → Acetyl-CoA + Phenyl Pentanoyl CoA Phe C50CoA  (cytosol)
   Genes: k141_144_6

98. Fatty acid  CoA ligase  Phenyl octanoate transport via vectoral Co A coupling
   ATP [cytosol] + CoA [cytosol] + H+ [periplasm] + 8 Phenyloctanoic acid [periplasm] → AMP [cytosol] + H+ [cytosol] + Phenyl Octanoyl CoA Phe C80CoA [cytosol] + Diphosphate [cytosol]
   Genes: k141_130_193 or k141_130_91

99. Fatty acid  CoA ligase  Phenyl nonanoate transport via vectoral Co A coupling
   ATP [cytosol] + CoA [cytosol] + H+ [periplasm] + 9 Phenylnonanoic acid [periplasm] → AMP [cytosol] + H+ [cytosol] + Phenyl nonanoyl CoA Phe C90CoA [cytosol] + Diphosphate [cytosol]
   Genes: k141_130_193 or k141_130_91

100. Acyl CoA dehydrogenase  Phenylnonanoyl CoA
   FAD + Phenyl nonanoyl CoA Phe C90CoA + 2 H+ ⇌ FADH2 + Phenyl nona 2 enoyl CoA  (cytosol)
   Genes: k141_137_6

101. 3 hydroxyacyl CoA dehydratase  3 hydroxyphenylnonanoyl CoA
   H2O + Phenyl nona 2 enoyl CoA ⇌ 3 Hydroxyphenylnonanoyl CoA  (cytosol)
   Genes: k141_139_203 or k141_144_5

102. 3 hydroxyacyl CoA dehydrogenase  3 oxophenynonanoyl CoA
   3 Hydroxyphenylnonanoyl CoA + NAD+ → 3 Oxophenylnonanoyl CoA + H+ + NADH  (cytosol)
   Genes: k141_144_5

103. Acetyl CoA C acyltransferase  3 oxophenylnonanoyl CoA
   3 Oxophenylnonanoyl CoA + CoA → Acetyl-CoA + Phenyl Heptanoyl CoA Phe C70CoA  (cytosol)
   Genes: k141_144_6

104. Fatty acid  CoA ligase  6 acetylthiohexanoate transport via vectoral Co A coupling
   6 acetylthiohexanoic acid [periplasm] + ATP [cytosol] + CoA [cytosol] + H+ [periplasm] → 6 Acetylthiohexanoyl CoA [cytosol] + AMP [cytosol] + H+ [cytosol] + Diphosphate [cytosol]
   Genes: k141_130_193 or k141_130_91

105. Acyl CoA dehydrogenase  6 acetylthiohexanoyl CoA
   6 Acetylthiohexanoyl CoA + FAD + 2 H+ ⇌ 6 acetylthiohex 2 enoyl CoA + FADH2  (cytosol)
   Genes: k141_137_6

106. 3 hydroxyacyl CoA dehydratase  3 hydroxy 6 acetylthiohexanoyl CoA
   6 acetylthiohex 2 enoyl CoA + H2O ⇌ 3 Hydroxy 6 acetylthiohexanoyl CoA  (cytosol)
   Genes: k141_139_203 or k141_144_5

107. 3 hydroxyacyl CoA dehydrogenase  3 oxo 6acetylthiohexanoyl CoA
   3 Hydroxy 6 acetylthiohexanoyl CoA + NAD+ → 3 Oxo 6 acetylthiohexanoyl CoA + H+ + NADH  (cytosol)
   Genes: k141_144_5

108. Acetyl CoA C acyltransferase  3 oxo 6 acetylthiohexanoyl CoA
   3 Oxo 6 acetylthiohexanoyl CoA + CoA → 4 Acetylthiobutanoyl CoA + Acetyl-CoA  (cytosol)
   Genes: k141_103_156 or k141_144_6

109. Acyl CoA dehydrogenase  4 acetylthiobutanoyl CoA
   4 Acetylthiobutanoyl CoA + FAD + 2 H+ ⇌ 4 acetylthiobut 2 enoyl CoA + FADH2  (cytosol)
   Genes: k141_137_6

110. 3 hydroxyacyl CoA dehydratase  3 hydroxy 4 acetylthiobutanoyl CoA
   4 acetylthiobut 2 enoyl CoA + H2O ⇌ 3 Hydroxy 4 acetylthiobutanyl CoA  (cytosol)
   Genes: k141_139_203 or k141_144_5

111. 3 hydroxyacyl CoA dehydrogenase  3 oxo  11Z  octadecenyl CoA
   3 hydroxy 11Z octadecenyl CoA + NAD+ → 3 oxo 11Z octadecenyl CoA + H+ + NADH  (cytosol)
   Genes: k141_144_5

112. Acetyl CoA C acyltransferase  cis hexadec 9 enoyl CoA
   3 oxo 11Z octadecenyl CoA + CoA → Acetyl-CoA + Hexadecenoyl-CoA (n-C16:1CoA)  (cytosol)
   Genes: k141_103_156 or k141_144_6

113. 3 hydroxyacyl CoA dehydrogenase  3 oxo  9Z  hexadecenyl CoA
   S 3 hydroxy 9Z hexadecenyl CoA + NAD+ → 3 oxo 9Z hexadecenyl CoA + H+ + NADH  (cytosol)
   Genes: k141_144_5

114. Acetyl CoA C acyltransferase  cis tetradec 7 enoyl CoA
   3 oxo 9Z hexadecenyl CoA + CoA → Acetyl-CoA + Tetradecenoyl-CoA (n-C14:1CoA)  (cytosol)
   Genes: k141_103_156 or k141_144_6

115. 3 hydroxyacyl CoA dehydrogenase  3 oxo  7Z  tetradecenyl CoA
   S 3 hydroxy 7Z tetradecenyl CoA + NAD+ → 3 oxo 7Z tetradecenyl CoA + H+ + NADH  (cytosol)
   Genes: k141_144_5

116. Acetyl CoA C acyltransferase  cis dodedec 5 enoyl CoA  C121d5
   3 oxo 7Z tetradecenyl CoA + CoA → Acetyl-CoA + Cis dodedec 5 enoyl CoA  (cytosol)
   Genes: k141_103_156 or k141_144_6

117. 3 hydroxyacyl CoA dehydrogenase  3 oxo  5Z  dodedecenyl CoA
   S 3 hydroxy 5Z dodedecenyl CoA + NAD+ → 3 oxo 5Z dodedecenyl CoA + H+ + NADH  (cytosol)
   Genes: k141_144_5

118. Acetyl CoA C acyltransferase  cis dec 3 enoyl CoA  C101d3
   3 oxo 5Z dodedecenyl CoA + CoA → Acetyl-CoA + 1-decanoyl-CoA  (cytosol)
   Genes: k141_103_156 or k141_144_6

119. Decenyl coa cis trans isomerization  cis dec 3 enoyl CoA
   1-decanoyl-CoA → Trans-Dec-2-enoyl-CoA + H+  (cytosol)
   Genes: k141_144_5

120. 3 hydroxyacyl CoA dehydrogenase  3 oxo  9Z  octadecenyl CoA
   S 3 hydroxy 9Z octadecenyl CoA + NAD+ → 3 oxo 9Z octadecenyl CoA + H+ + NADH  (cytosol)
   Genes: k141_144_5

121. Acetyl CoA C acyltransferase  cis hexadec 7 enoyl CoA
   3 oxo 9Z octadecenyl CoA + CoA → Acetyl-CoA + Cis hexadec 7 enoyl CoA  (cytosol)
   Genes: k141_103_156 or k141_144_6

122. 3 hydroxyacyl CoA dehydrogenase  3 oxo  7Z  hexadecenyl CoA
   S 3 hydroxy 7Z hexadecenyl CoA + NAD+ → 3 oxo 7Z hexadecenyl CoA + H+ + NADH  (cytosol)
   Genes: k141_144_5

123. Acetyl CoA C acyltransferase  cis tetradec 5 enoyl CoA
   3 oxo 7Z hexadecenyl CoA + CoA → Acetyl-CoA + Cis tetradec 5 enoyl CoATetradecenoyl CoA n C141d5CoA  (cytosol)
   Genes: k141_103_156 or k141_144_6

124. 3 hydroxyacyl CoA dehydrogenase  3 oxo  5Z  tetradecenyl CoA
   3-hydroxy-(5Z)-dodecenoyl-CoA + NAD+ → 3 oxo 5Z tetradecenyl CoA + H+ + NADH  (cytosol)
   Genes: k141_144_5

125. Acetyl CoA C acyltransferase  cis dodedec 3 enoyl CoA  C121d3
   3 oxo 5Z tetradecenyl CoA + CoA → Acetyl-CoA + Cis dodedec 3 enoyl CoAdodedecenoyl CoA n C121d3CoA  (cytosol)
   Genes: k141_103_156 or k141_144_6

126. Dodecenyl coa cis trans isomerization  cis dodec 3 enoyl CoA
   Cis dodedec 3 enoyl CoAdodedecenoyl CoA n C121d3CoA → Trans-Dodec-2-enoyl-CoA  (cytosol)
   Genes: k141_144_5

127. 3 hydroxyacyl CoA dehydrogenase  3 oxo  6Z  octadecenyl CoA
   S 3 hydroxy 6Z octadecenyl CoA + NAD+ → 3 oxo 6Z octadecenyl CoA + H+ + NADH  (cytosol)
   Genes: k141_144_5

128. Acetyl CoA C acyltransferase  cis hexadec 4 enoyl CoA
   3 oxo 6Z octadecenyl CoA + CoA → Acetyl-CoA + Cis hexadec 4 enoyl CoA  (cytosol)
   Genes: k141_103_156 or k141_144_6

129. 3 hydroxyacyl CoA dehydrogenase  3 oxo  4Z  hexadecenyl CoA
   S 3 hydroxy 4Z hexadecenyl CoA + NAD+ → 3 oxo 4Z hexadecenyl CoA + H+ + NADH  (cytosol)
   Genes: k141_144_5

130. Acetyl CoA C acyltransferase  cis tetradec 2 enoyl CoA
   3 oxo 4Z hexadecenyl CoA + CoA → Acetyl-CoA + Cis tetradec 2 enoyl CoATetradecenoyl CoA n C141 2Z CoA  (cytosol)
   Genes: k141_103_156 or k141_144_6

131. Cis trans enoyl CoA isomerase  cis tetradec 2 enoyl CoA
   Cis tetradec 2 enoyl CoATetradecenoyl CoA n C141 2Z CoA ⇌ Trans-Tetradec-2-enoyl-CoA  (cytosol)

132. 3 hydroxyacyl CoA dehydrogenase  3 oxo  9Z 12Z  octadec dienyl CoA
   S 3 hydroxy 9Z 12Z octadecedienyl CoA + NAD+ → 3 oxo 9Z 12Z octadec dienyl CoA + H+ + NADH  (cytosol)
   Genes: k141_144_5

133. Acetyl CoA C acyltransferase  cis cis hexadec 7 10 dienoyl CoA
   3 oxo 9Z 12Z octadec dienyl CoA + CoA → Acetyl-CoA + Cis cis hexadec 7 10 dienoyl CoA  (cytosol)
   Genes: k141_103_156 or k141_144_6

134. 3 hydroxyacyl CoA dehydrogenase  3 oxo  7Z 10Z  hexadec dienyl CoA
   3-hydroxy-(7Z,10Z)-hexadecadienoyl-CoA + NAD+ → 3-oxo-(7Z,10Z)-hexadecadienoyl-CoA + H+ + NADH  (cytosol)
   Genes: k141_144_5

135. Acetyl CoA C acyltransferase  cis cis tetradec 5 8 dienoyl CoA
   3-oxo-(7Z,10Z)-hexadecadienoyl-CoA + CoA → Acetyl-CoA + Cis cis tetradec 5 8 dienoyl CoA  (cytosol)
   Genes: k141_103_156 or k141_144_6

136. 3 hydroxyacyl CoA dehydrogenase  3 oxo  5Z 8Z  tetradec dienyl CoA
   S 3 hydroxy 5Z 8Z tetradecedienyl CoA + NAD+ → 3 oxo 5Z 8Z tetradec dienyl CoA + H+ + NADH  (cytosol)
   Genes: k141_144_5

137. Acetyl CoA C acyltransferase  cis cis dodedec 3 6 dienoyl CoA
   3 oxo 5Z 8Z tetradec dienyl CoA + CoA → Acetyl-CoA + Cis cis dodedec 3 6 dienoyl CoA  (cytosol)
   Genes: k141_103_156 or k141_144_6

138. Cis trans isomerization  cis trans isomerization  3Z 6Z dodec dienoyl CoA
   Cis cis dodedec 3 6 dienoyl CoA → Trans cis dodedec 2 6 dienoyl CoA  (cytosol)
   Genes: k141_144_5

139. 3 hydroxyacyl CoA dehydrogenase  3 oxo  6Z  dodedecenyl CoA
   S 3 hydroxy 6Z dodedecenyl CoA + NAD+ → 3 oxo 6Z dodedecenyl CoA + H+ + NADH  (cytosol)
   Genes: k141_144_5

140. Acetyl CoA C acyltransferase  4 cis decenoyl CoA
   3 oxo 6Z dodedecenyl CoA + CoA → Acetyl-CoA + 4 cis decenoyl CoA  (cytosol)
   Genes: k141_103_156 or k141_144_6

141. 3 hydroxyacyl CoA dehydrogenase  3 oxo  4Z  decenyl CoA
   3 Hydroxy 4Z decenoyl CoA + NAD+ → 3 oxo 4Z decenoyl CoA + H+ + NADH  (cytosol)
   Genes: k141_144_5

Genes: k141_144_5, k141_177_70, k141_137_6, k141_139_203, k141_154_41, k141_115_116, k141_130_193, k141_130_368, k141_82_25, k141_130_91, k141_115_135, k141_132_178, k141_115_74, k141_130_365, k141_116_5, k141_103_156, k141_144_6